Glycerophospholipid metabolism in Escherichia coli KTE12 (part 1 of 2)
Subsystem of AGORA2 Escherichia coli KTE12, a genome-scale metabolic model of Escherichia coli KTE12, version 2.01. It holds 203 reactions and 70 genes.

reaction | equation | compartment | EC | gene rule | PMID
AAGCPT: CDPcholine:1-alkenyl-2-acylglycerol cholinephosphotransferase | 1-Alkenyl-2-acylglycerol + CDPcholine <-> Choline plasmalogen + CMP + H+ | cytosol | - | WP_001518002.1 | -
AGPAT: Acetyl-CoA:1-alkyl-sn-glycero-3-phosphate 2-O-acetyltransferase | 1-alkyl-sn-glycerol 3-phosphate(1-) + Acetyl-CoA + H+ <-> 2-Acetyl-1-alkyl-sn-glycero-3-phosphate + CoA | cytosol | - | WCQ_RS11250 or WP_000989414.1 | -
AIHPDCOATA: 14-methyl-hexa-decanoyl-ACP[acyl-carrier-protein] transferase | 14-methyl-hexa-decanoyl-ACP + CoA <-> acyl carrier protein + fa12coa,Anteiso-C17:0 CoA Anteisoheptadecanoyl-CoA | cytosol | 2.3.1.180 | WCQ_RS14575 | -
2MBCOATA: 2-methylbutanoyl-CoA[acyl-carrier-protein] transferase | 2-methylbutanoyl-CoA(4-) + acyl carrier protein <-> 2-methylbutanoyl-ACP,2-methylbutyryl-ACP + CoA | cytosol | 2.3.1.180 | WCQ_RS14575 | -
AIPDCOATA: 12-methyl-tetra-decanoyl-ACP[acyl-carrier-protein] transferase | 12-methyl-tetra-decanoyl-ACP + CoA <-> acyl carrier protein + fa4coa,Anteiso-C15:0 CoA Anteisopentadecanoyl-CoA | cytosol | 2.3.1.180 | WCQ_RS14575 | -
IBCOATA: 2-methylpropionyl-CoA[acyl-carrier-protein] transferase | acyl carrier protein + isobutyryl-CoA(4-) <-> 2-methylpropionyl-ACP,isobutyryl-ACP + CoA | cytosol | 2.3.1.180 | WCQ_RS14575 | -
IHDCOATA: 14-methyl-pentadecanoyl-ACP[acyl-carrier-protein] transferase | 14-methyl-pentadecanoyl-ACP + CoA <-> acyl carrier protein + fa6coa,Iso-C16:0 CoA Isohexadecanoyl-CoA | cytosol | 2.3.1.180 | WCQ_RS14575 | -
IHPDCOATA: 15-methyl-hexa-decanoyl-ACP[acyl-carrier-protein] transferase | 15-methyl-hexa-decanoyl-ACP + CoA <-> acyl carrier protein + fa11coa, Iso-C17:0 CoA Isoheptadecanoyl-CoA | cytosol | 2.3.1.180 | WCQ_RS14575 | -
IPDCOATA: 13-methyl-tetra-decanoyl-ACP[acyl-carrier-protein] transferase | 13-methyl-tetra-decanoyl-ACP + CoA <-> acyl carrier protein + fa3coa,Iso-C15:0 CoA Isopentadecanoyl-CoA | cytosol | 2.3.1.180 | WCQ_RS14575 | -
ITDCOATA: 12-methyl-tridecanoyl-ACP[acyl-carrier-protein] transferase | 12-methyl-tridecanoyl-ACP + CoA <-> acyl carrier protein + fa1coa,Iso-C14:0 CoA Isotetradecanoyl-CoA | cytosol | 2.3.1.180 | WCQ_RS14575 | -
IVCOATA: 3-methylbutanoyl-CoA[acyl-carrier-protein] transferase | acyl carrier protein + Isovaleryl-CoA <-> 3-methylbutanoyl-ACP,isovaleryl-ACP + CoA | cytosol | 2.3.1.180 | WCQ_RS14575 | -
PMTCOATA: hexadecanoyl-ACP[acyl-carrier-protein] transferase | CoA + Palmitoyl-ACP (n-C16:0ACP) <-> acyl carrier protein + Palmitoyl-CoA (n-C16:0CoA) | cytosol | 2.3.1.180 | WCQ_RS14575 | -
STCOATA: stearyl-ACP[acyl-carrier-protein] transferase | CoA + Octadecanoyl-ACP (n-C18:0ACP) <-> acyl carrier protein + Stearoyl-CoA (n-C18:0CoA) | cytosol | 2.3.1.180 | WCQ_RS14575 | -
TDCOATA: tetradecanoyl-ACP[acyl-carrier-protein] transferase | CoA + Myristoyl-ACP (n-C14:0ACP) <-> acyl carrier protein + Tetradecanoyl-CoA (n-C14:0CoA) | cytosol | 2.3.1.180 | WCQ_RS14575 | -
ACOAAGPAT140: myristoyl-1-acylglycerol-3-phosphate O-acyltransferase | 1-tetradecanoyl-sn-glycerol 3-phosphate + Tetradecanoyl-CoA (n-C14:0CoA) -> CoA + 1,2-ditetradecanoyl-sn-glycerol 3-phosphate | cytosol | 2.3.1.51 | WCQ_RS04890 or WP_000965712.1 | -
DASYN140: CDP-diacylglycerol synthetase (n-C14:0) | CTP + H+ + 1,2-ditetradecanoyl-sn-glycerol 3-phosphate -> CDP-1,2-ditetradecanoylglycerol + Diphosphate | cytosol | 2.7.7.41 | WCQ_RS19340 or WP_000922446.1 or WCQ_RS12830 | -
CDAPPA140: CDP-Diacylglycerol pyrophostatase (n-C14:0) | CDP-1,2-ditetradecanoylglycerol + H2O -> CMP + 2 H+ + 1,2-ditetradecanoyl-sn-glycerol 3-phosphate | cytosol | 3.6.1.26 | WP_000708998.1 or WCQ_RS00275 | -
PGSA140: Phosphatidylglycerol synthase (n-C14:0) | CDP-1,2-ditetradecanoylglycerol + Glycerol 3-phosphate -> CMP + H+ + Phosphatidylglycerophosphate (ditetradecanoyl, n-C14:0) | cytosol | 2.7.8.5 | WCQ_RS12835 or WCQ_RS10485 or WP_001160187.1 | -
PGPP140: phosphatidylglycerol phosphate phosphatase (n-C14:0) | H2O + Phosphatidylglycerophosphate (ditetradecanoyl, n-C14:0) -> Phosphatidylglycerol (ditetradecanoyl, n-C14:0) + phosphate | cytosol | 3.1.3.27 | (WP_000154044.1 or WCQ_RS18015) or (WP_001256538.1 or WCQ_RS13315) | -
CLPNS140: myristoyl-cardiolipin synthase | 2 Phosphatidylglycerol (ditetradecanoyl, n-C14:0) <-> cardiolipin (tetratetradecanoyl, n-C14:0) + Glycerol | cytosol | 2.7.8.- | WCQ_RS16075 or WCQ_RS13680 | -
CLPNS160: palmitoyl-cardiolipin synthase | 2 Phosphatidylglycerol (dihexadecanoyl, n-C16:0) <-> cardiolipin (tetrahexadecanoyl, n-C16:0) + Glycerol | cytosol | 2.7.8.- | WCQ_RS16075 or WCQ_RS13680 | -
CLPNS180: stearoyl-cardiolipin synthase | 2 Phosphatidylglycerol (dioctadecanoyl, n-C18:0) <-> cardiolipin (tetraoctadecanoyl, n-C18:0) + Glycerol | cytosol | 2.7.8.- | WCQ_RS16075 or WCQ_RS13680 | -
CLPNSAI15: anteisopentadecanoyl-cardiolipin synthase | 2 Phosphatidylglycerol (12-methyl-tetradecanoyl, anteiso-C15) <-> cardiolipin (12-methyl-tetradecanoyl, anteiso-C15) + Glycerol | cytosol | 2.7.8.- | WCQ_RS16075 or WCQ_RS13680 | -
CLPNSAI17: anteisoheptadecanoyl-cardiolipin synthase | 2 Phosphatidylglycerol (14-methyl-hexadecanoyl, anteiso-C17) <-> cardiolipin (14-methyl-hexadecanoyl, anteiso-C17) + Glycerol | cytosol | 2.7.8.- | WCQ_RS16075 or WCQ_RS13680 | -
CLPNSI14: isotetradecanoyl-cardiolipin synthase | 2 Phosphatidylglycerol (12-methyltridecanoyl, iso-C14) <-> cardiolipin (12-methyl-tridecanoyl, iso-C14) + Glycerol | cytosol | 2.7.8.- | WCQ_RS13680 or WCQ_RS16075 | -
CLPNSI15: isopentadecanoyl-cardiolipin synthase | 2 Phosphatidylglycerol (13-methyltetradecanoyl, iso-C15) <-> cardiolipin (13-methyl-tetradecanoyl, iso-C15) + Glycerol | cytosol | 2.7.8.- | WCQ_RS16075 or WCQ_RS13680 | -
CLPNSI16: isohexadecanoyl-cardiolipin synthase | 2 Phosphatidylglycerol (14-methylpentadecanoyl, iso-C16) <-> cardiolipin (14-methyl-pentadecanoyl, iso-C16) + Glycerol | cytosol | 2.7.8.- | WCQ_RS16075 or WCQ_RS13680 | -
CLPNSI17: isoheptadecanoyl-cardiolipin synthase | 2 Phosphatidylglycerol (15-methyl-hexadecanoyl, iso-C17) <-> cardiolipin (15-methyl-hexadecanoyl, iso-C17) + Glycerol | cytosol | 2.7.8.- | WCQ_RS13680 or WCQ_RS16075 | -
GLYCDx: Glycerol dehydrogenase | Glycerol + NAD+ -> glycerone + H+ + NADH | cytosol | 1.1.1.6 | (WP_000374004.1 or WCQ_RS00120 or WCQ_RS16930) or (WP_000374004.1 or WCQ_RS00120 or WCQ_RS16930) | -
GLYK: Glycerol Kinase | ATP + Glycerol -> ADP + Glycerol 3-phosphate + H+ | cytosol | 2.7.1.30 | WCQ_RS00235 or WP_000136788.1 | -
G3PAT120: glycerol-3-phosphate acyltransferase (C12:0) | Dodecanoyl-ACP (n-C12:0ACP) + Glycerol 3-phosphate -> 1-acyl-sn-glycerol 3-phosphate(2-) + acyl carrier protein | cytosol | 2.3.1.15 | (WP_001272796.1 or WCQ_RS21850) or (WCQ_RS04665 and WCQ_RS14585) | -
AGPAT120: 1-tetradecanoyl-sn-glycerol 3-phosphate O-acyltransferase (n-C12:0) | 1-acyl-sn-glycerol 3-phosphate(2-) + Dodecanoyl-ACP (n-C12:0ACP) -> acyl carrier protein + 1,2-didodecanoyl-sn-glycerol 3-phosphate | cytosol | 2.3.1.51 | WCQ_RS04890 or WP_000965712.1 | -
DASYN120: CDP-diacylglycerol synthetase (n-C12:0) | CTP + H+ + 1,2-didodecanoyl-sn-glycerol 3-phosphate -> CDP-1,2-didodecanoylglycerol + Diphosphate | cytosol | 2.7.7.41 | WCQ_RS12830 or WP_000922446.1 or WCQ_RS19340 | -
CDAPPA120: CDP-Diacylglycerol pyrophostatase (n-C12:0) | CDP-1,2-didodecanoylglycerol + H2O -> CMP + 2 H+ + 1,2-didodecanoyl-sn-glycerol 3-phosphate | cytosol | 3.6.1.26 | WCQ_RS00275 or WP_000708998.1 | -
PGSA120: Phosphatidylglycerol synthase (n-C12:0) | CDP-1,2-didodecanoylglycerol + Glycerol 3-phosphate -> CMP + H+ + Phosphatidylglycerophosphate (didodecanoyl, n-C12:0) | cytosol | 2.7.8.5 | WP_001160187.1 or WCQ_RS10485 or WCQ_RS12835 | -
PGPP120: phosphatidylglycerol phosphate phosphatase (n-C14:0) | H2O + Phosphatidylglycerophosphate (didodecanoyl, n-C12:0) -> Phosphatidylglycerol (didodecanoyl, n-C12:0) + phosphate | cytosol | 3.1.3.27 | (WP_000154044.1 or WCQ_RS18015) or (WCQ_RS13315 or WP_001256538.1) | -
PSSA120: Phosphatidylserine syntase (n-C12:0) | CDP-1,2-didodecanoylglycerol + L-serine -> CMP + H+ + phosphatidylserine (didodecanoyl, n-C12:0) | cytosol | 2.7.8.8 | WCQ_RS06940 | -
PSD120: Phosphatidylserine decarboxylase (n-C12:0) | H+ + phosphatidylserine (didodecanoyl, n-C12:0) -> CO2 + phosphatidylethanolamine (didodecanoyl, n-C12:0) | cytosol | 4.1.1.65 | WCQ_RS21275 | -
LPLIPAL1A120: Lysophospholipase L1 (2-acylglycerophosphotidate, n-C12:0) | 1-acyl-sn-glycerol 3-phosphate(2-) + H2O -> laurate + Glycerol 3-phosphate + H+ | cytosol | 3.1.1.5 | WCQ_RS00760 or WP_000487654.1 | -
G3PAT140: glycerol-3-phosphate acyltransferase (C14:0) | Glycerol 3-phosphate + Myristoyl-ACP (n-C14:0ACP) -> 1-tetradecanoyl-sn-glycerol 3-phosphate + acyl carrier protein | cytosol | 2.3.1.15 | (WP_001272796.1 or WCQ_RS21850) or (WCQ_RS14585 and WCQ_RS04665) | -
AGPAT140: 1-tetradecanoyl-sn-glycerol 3-phosphate O-acyltransferase (n-C14:0) | 1-tetradecanoyl-sn-glycerol 3-phosphate + Myristoyl-ACP (n-C14:0ACP) -> acyl carrier protein + 1,2-ditetradecanoyl-sn-glycerol 3-phosphate | cytosol | 2.3.1.51 | WCQ_RS04890 or WP_000965712.1 | -
LPLIPAL1A140: Lysophospholipase L1 (2-acylglycerophosphotidate, n-C14:0) | 1-tetradecanoyl-sn-glycerol 3-phosphate + H2O -> Glycerol 3-phosphate + H+ + tetradecanoate (n-C14:0) | cytosol | 3.1.1.5 | WCQ_RS00760 or WP_000487654.1 | -
G3PAT141: glycerol-3-phosphate acyltransferase (C14:1) | Glycerol 3-phosphate + cis-tetradec-7-enoyl-[acyl-carrier protein] (n-C14:1) -> 1-tetradec-7-enoyl-sn-glycerol 3-phosphate + acyl carrier protein | cytosol | 2.3.1.15 | (WP_001272796.1 or WCQ_RS21850) or (WCQ_RS14585 and WCQ_RS04665) | -
AGPAT141: 1-tetradec-7-enoyl-sn-glycerol 3-phosphate O-acyltransferase (n-C14:1) | 1-tetradec-7-enoyl-sn-glycerol 3-phosphate + cis-tetradec-7-enoyl-[acyl-carrier protein] (n-C14:1) -> acyl carrier protein + 1,2-ditetradec-7-enoyl-sn-glycerol 3-phosphate | cytosol | 2.3.1.51 | WP_000965712.1 or WCQ_RS04890 | -
DASYN141: CDP-diacylglycerol synthetase (n-C14:1) | CTP + H+ + 1,2-ditetradec-7-enoyl-sn-glycerol 3-phosphate -> CDP-1,2-ditetradec-7-enoylglycerol + Diphosphate | cytosol | 2.7.7.41 | WCQ_RS12830 or WP_000922446.1 or WCQ_RS19340 | -
CDAPPA141: CDP-Diacylglycerol pyrophostatase (n-C14:1) | CDP-1,2-ditetradec-7-enoylglycerol + H2O -> CMP + 2 H+ + 1,2-ditetradec-7-enoyl-sn-glycerol 3-phosphate | cytosol | 3.6.1.26 | WP_000708998.1 or WCQ_RS00275 | -
PGSA141: Phosphatidylglycerol synthase (n-C14:1) | CDP-1,2-ditetradec-7-enoylglycerol + Glycerol 3-phosphate -> CMP + H+ + Phosphatidylglycerophosphate (ditetradec-7-enoyl, n-C14:1) | cytosol | 2.7.8.5 | WCQ_RS12835 or WCQ_RS10485 or WP_001160187.1 | -
PGPP141: phosphatidylglycerol phosphate phosphatase (n-C14:1) | H2O + Phosphatidylglycerophosphate (ditetradec-7-enoyl, n-C14:1) -> Phosphatidylglycerol (ditetradec-7-enoyl, n-C14:1) + phosphate | cytosol | 3.1.3.27 | (WP_000154044.1 or WCQ_RS18015) or (WP_001256538.1 or WCQ_RS13315) | -
PSSA141: Phosphatidylserine syntase (n-C14:1) | CDP-1,2-ditetradec-7-enoylglycerol + L-serine -> CMP + H+ + phosphatidylserine (ditetradec-7-enoyl, n-C14:1) | cytosol | 2.7.8.8 | WCQ_RS06940 | -
PSD141: Phosphatidylserine decarboxylase (n-C14:1) | H+ + phosphatidylserine (ditetradec-7-enoyl, n-C14:1) -> CO2 + phosphatidylethanolamine (ditetradec-7-enoyl, n-C14:1) | cytosol | 4.1.1.65 | WCQ_RS21275 | -
LPLIPAL1A141: Lysophospholipase L1 (2-acylglycerophosphotidate, n-C14:1) | 1-tetradec-7-enoyl-sn-glycerol 3-phosphate + H2O -> Glycerol 3-phosphate + H+ + tetradecenoate (n-C14:1) | cytosol | 3.1.1.5 | WP_000487654.1 or WCQ_RS00760 | -
G3PAT160: glycerol-3-phosphate acyltransferase (C16:0) | Glycerol 3-phosphate + Palmitoyl-ACP (n-C16:0ACP) -> 1-hexadecanoyl-sn-glycerol 3-phosphate + acyl carrier protein | cytosol | 2.3.1.15 | (WP_001272796.1 or WCQ_RS21850) or (WCQ_RS14585 and WCQ_RS04665) | -
ACOAAGPAT160: palmitoyl-1-acylglycerol-3-phosphate O-acyltransferase | 1-hexadecanoyl-sn-glycerol 3-phosphate + Palmitoyl-CoA (n-C16:0CoA) -> CoA + 1,2-dihexadecanoyl-sn-glycerol 3-phosphate | cytosol | 2.3.1.51 | WCQ_RS04890 or WP_000965712.1 | -
DASYN160: CDP-diacylglycerol synthetase (n-C16:0) | CTP + H+ + 1,2-dihexadecanoyl-sn-glycerol 3-phosphate -> CDP-1,2-dihexadecanoylglycerol + Diphosphate | cytosol | 2.7.7.41 | WP_000922446.1 or WCQ_RS12830 or WCQ_RS19340 | -
CDAPPA160: CDP-Diacylglycerol pyrophostatase (n-C16:0) | CDP-1,2-dihexadecanoylglycerol + H2O -> CMP + 2 H+ + 1,2-dihexadecanoyl-sn-glycerol 3-phosphate | cytosol | 3.6.1.26 | WCQ_RS00275 or WP_000708998.1 | -
PGSA160: Phosphatidylglycerol synthase (n-C16:0) | CDP-1,2-dihexadecanoylglycerol + Glycerol 3-phosphate -> CMP + H+ + Phosphatidylglycerophosphate (dihexadecanoyl, n-C16:0) | cytosol | 2.7.8.5 | WCQ_RS12835 or WCQ_RS10485 or WP_001160187.1 | -
PGPP160: phosphatidylglycerol phosphate phosphatase (n-C16:0) | H2O + Phosphatidylglycerophosphate (dihexadecanoyl, n-C16:0) -> Phosphatidylglycerol (dihexadecanoyl, n-C16:0) + phosphate | cytosol | 3.1.3.27 | (WCQ_RS18015 or WP_000154044.1) or (WP_001256538.1 or WCQ_RS13315) | -
PSSA160: Phosphatidylserine syntase (n-C16:0) | CDP-1,2-dihexadecanoylglycerol + L-serine -> CMP + H+ + phosphatidylserine (dihexadecanoyl, n-C16:0) | cytosol | 2.7.8.8 | WCQ_RS06940 | -
PSD160: Phosphatidylserine decarboxylase (n-C16:0) | H+ + phosphatidylserine (dihexadecanoyl, n-C16:0) -> CO2 + phosphatidylethanolamine (dihexadecanoyl, n-C16:0) | cytosol | 4.1.1.65 | WCQ_RS21275 | -
AGPAT160: 1-hexadecanoyl-sn-glycerol 3-phosphate O-acyltransferase (n-C16:0) | 1-hexadecanoyl-sn-glycerol 3-phosphate + Palmitoyl-ACP (n-C16:0ACP) -> acyl carrier protein + 1,2-dihexadecanoyl-sn-glycerol 3-phosphate | cytosol | 2.3.1.51 | WP_000965712.1 or WCQ_RS04890 | -
LPLIPAL1A160: Lysophospholipase L1 (2-acylglycerophosphotidate, n-C16:0) | 1-hexadecanoyl-sn-glycerol 3-phosphate + H2O -> Glycerol 3-phosphate + H+ + Hexadecanoate (n-C16:0) | cytosol | 3.1.1.5 | WCQ_RS00760 or WP_000487654.1 | -
G3PAT161: glycerol-3-phosphate acyltransferase (C16:1) | Glycerol 3-phosphate + cis-hexadec-9-enoyl-[acyl-carrier protein] (n-C16:1) -> 1-hexadec-9-enoyl-sn-glycerol 3-phosphate + acyl carrier protein | cytosol | 2.3.1.15 | (WP_001272796.1 or WCQ_RS21850) or (WCQ_RS14585 and WCQ_RS04665) | -
AGPAT161: 1-hexadec-7-enoyl-sn-glycerol 3-phosphate O-acyltransferase (n-C16:1) | 1-hexadec-9-enoyl-sn-glycerol 3-phosphate + cis-hexadec-9-enoyl-[acyl-carrier protein] (n-C16:1) -> acyl carrier protein + 1,2-dihexadec-9-enoyl-sn-glycerol 3-phosphate | cytosol | 2.3.1.51 | WP_000965712.1 or WCQ_RS04890 | -
DASYN161: CDP-diacylglycerol synthetase (n-C16:1) | CTP + H+ + 1,2-dihexadec-9-enoyl-sn-glycerol 3-phosphate -> CDP-1,2-dihexadec-9-enoylglycerol + Diphosphate | cytosol | 2.7.7.41 | WP_000922446.1 or WCQ_RS12830 or WCQ_RS19340 | -
CDAPPA161: CDP-Diacylglycerol pyrophostatase (n-C16:1) | CDP-1,2-dihexadec-9-enoylglycerol + H2O -> CMP + 2 H+ + 1,2-dihexadec-9-enoyl-sn-glycerol 3-phosphate | cytosol | 3.6.1.26 | WCQ_RS00275 or WP_000708998.1 | -
PGSA161: Phosphatidylglycerol synthase (n-C16:1) | CDP-1,2-dihexadec-9-enoylglycerol + Glycerol 3-phosphate -> CMP + H+ + Phosphatidylglycerophosphate (dihexadec-9-enoyl, n-C16:1) | cytosol | 2.7.8.5 | WCQ_RS12835 or WCQ_RS10485 or WP_001160187.1 | -
PGPP161: phosphatidylglycerol phosphate phosphatase (n-C16:1) | H2O + Phosphatidylglycerophosphate (dihexadec-9-enoyl, n-C16:1) -> Phosphatidylglycerol (dihexadec-9-enoyl, n-C16:1) + phosphate | cytosol | 3.1.3.27 | (WP_000154044.1 or WCQ_RS18015) or (WCQ_RS13315 or WP_001256538.1) | -
PSSA161: Phosphatidylserine syntase (n-C16:1) | CDP-1,2-dihexadec-9-enoylglycerol + L-serine -> CMP + H+ + phosphatidylserine (dihexadec-9-enoyl, n-C16:1) | cytosol | 2.7.8.8 | WCQ_RS06940 | -
PSD161: Phosphatidylserine decarboxylase (n-C16:1) | H+ + phosphatidylserine (dihexadec-9-enoyl, n-C16:1) -> CO2 + phosphatidylethanolamine (dihexadec-9enoyl, n-C16:1) | cytosol | 4.1.1.65 | WCQ_RS21275 | -
LPLIPAL1A161: Lysophospholipase L1 (2-acylglycerophosphotidate, n-C16:1) | 1-hexadec-9-enoyl-sn-glycerol 3-phosphate + H2O -> Glycerol 3-phosphate + H+ + Hexadecenoate (n-C16:1) | cytosol | 3.1.1.5 | WCQ_RS00760 or WP_000487654.1 | -
G3PAT180: glycerol-3-phosphate acyltransferase (C18:0) | Glycerol 3-phosphate + Octadecanoyl-ACP (n-C18:0ACP) -> 1-octadecanoyl-sn-glycerol 3-phosphate + acyl carrier protein | cytosol | 2.3.1.15 | (WCQ_RS21850 or WP_001272796.1) or (WCQ_RS04665 and WCQ_RS14585) | -
ACOAAGPAT180: stearoyl-1-acylglycerol-3-phosphate O-acyltransferase | 1-octadecanoyl-sn-glycerol 3-phosphate + Stearoyl-CoA (n-C18:0CoA) -> CoA + 1,2-dioctadecanoyl-sn-glycerol 3-phosphate | cytosol | 2.3.1.51 | WP_000965712.1 or WCQ_RS04890 | -
DASYN180: CDP-diacylglycerol synthetase (n-C18:0) | CTP + H+ + 1,2-dioctadecanoyl-sn-glycerol 3-phosphate -> CDP-1,2-dioctadecanoylglycerol + Diphosphate | cytosol | 2.7.7.41 | WP_000922446.1 or WCQ_RS12830 or WCQ_RS19340 | -
CDAPPA180: CDP-Diacylglycerol pyrophostatase (n-C18:0) | CDP-1,2-dioctadecanoylglycerol + H2O -> CMP + 2 H+ + 1,2-dioctadecanoyl-sn-glycerol 3-phosphate | cytosol | 3.6.1.26 | WCQ_RS00275 or WP_000708998.1 | -
PGSA180: Phosphatidylglycerol synthase (n-C18:0) | CDP-1,2-dioctadecanoylglycerol + Glycerol 3-phosphate -> CMP + H+ + Phosphatidylglycerophosphate (dioctadecanoyl, n-C18:0) | cytosol | 2.7.8.5 | WCQ_RS12835 or WCQ_RS10485 or WP_001160187.1 | -
PGPP180: phosphatidylglycerol phosphate phosphatase (n-C18:0) | H2O + Phosphatidylglycerophosphate (dioctadecanoyl, n-C18:0) -> Phosphatidylglycerol (dioctadecanoyl, n-C18:0) + phosphate | cytosol | 3.1.3.27 | (WP_000154044.1 or WCQ_RS18015) or (WP_001256538.1 or WCQ_RS13315) | -
PSSA180: Phosphatidylserine syntase (n-C18:0) | CDP-1,2-dioctadecanoylglycerol + L-serine -> CMP + H+ + phosphatidylserine (dioctadecanoyl, n-C18:0) | cytosol | 2.7.8.8 | WCQ_RS06940 | -
PSD180: Phosphatidylserine decarboxylase (n-C18:0) | H+ + phosphatidylserine (dioctadecanoyl, n-C18:0) -> CO2 + phosphatidylethanolamine (dioctadecanoyl, n-C18:0) | cytosol | 4.1.1.65 | WCQ_RS21275 | -
AGPAT180: 1-octadecanoyl-sn-glycerol 3-phosphate O-acyltransferase (n-C18:0) | 1-octadecanoyl-sn-glycerol 3-phosphate + Octadecanoyl-ACP (n-C18:0ACP) -> acyl carrier protein + 1,2-dioctadecanoyl-sn-glycerol 3-phosphate | cytosol | 2.3.1.51 | WP_000965712.1 or WCQ_RS04890 | -
LPLIPAL1A180: Lysophospholipase L1 (2-acylglycerophosphotidate, n-C18:0) | 1-octadecanoyl-sn-glycerol 3-phosphate + H2O -> Glycerol 3-phosphate + H+ + octadecanoate (n-C18:0) | cytosol | 3.1.1.5 | WP_000487654.1 or WCQ_RS00760 | -
G3PAT181: glycerol-3-phosphate acyltransferase (C18:1) | Glycerol 3-phosphate + cis-octadec-11-enoyl-[acyl-carrier protein] (n-C18:1) -> 1-octadec-11-enoyl-sn-glycerol 3-phosphate + acyl carrier protein | cytosol | 2.3.1.15 | (WCQ_RS21850 or WP_001272796.1) or (WCQ_RS04665 and WCQ_RS14585) | -
AGPAT181: 1-octadec-7-enoyl-sn-glycerol 3-phosphate O-acyltransferase (n-C18:1) | 1-octadec-11-enoyl-sn-glycerol 3-phosphate + cis-octadec-11-enoyl-[acyl-carrier protein] (n-C18:1) -> acyl carrier protein + 1,2-dioctadec-11-enoyl-sn-glycerol 3-phosphate | cytosol | 2.3.1.51 | WP_000965712.1 or WCQ_RS04890 | -
DASYN181: CDP-diacylglycerol synthetase (n-C18:1) | CTP + H+ + 1,2-dioctadec-11-enoyl-sn-glycerol 3-phosphate -> CDP-1,2-dioctadec-11-enoylglycerol + Diphosphate | cytosol | 2.7.7.41 | WP_000922446.1 or WCQ_RS12830 or WCQ_RS19340 | -
CDAPPA181: CDP-Diacylglycerol pyrophostatase (n-C18:1) | CDP-1,2-dioctadec-11-enoylglycerol + H2O -> CMP + 2 H+ + 1,2-dioctadec-11-enoyl-sn-glycerol 3-phosphate | cytosol | 3.6.1.26 | WP_000708998.1 or WCQ_RS00275 | -
PGSA181: Phosphatidylglycerol synthase (n-C18:1) | CDP-1,2-dioctadec-11-enoylglycerol + Glycerol 3-phosphate -> CMP + H+ + Phosphatidylglycerophosphate (dioctadec-11-enoyl, n-C18:1) | cytosol | 2.7.8.5 | WCQ_RS10485 or WP_001160187.1 or WCQ_RS12835 | -
PGPP181: phosphatidylglycerol phosphate phosphatase (n-C18:1) | H2O + Phosphatidylglycerophosphate (dioctadec-11-enoyl, n-C18:1) -> Phosphatidylglycerol (dioctadec-11-enoyl, n-C18:1) + phosphate | cytosol | 3.1.3.27 | (WCQ_RS18015 or WP_000154044.1) or (WCQ_RS13315 or WP_001256538.1) | -
PSSA181: Phosphatidylserine syntase (n-C18:1) | CDP-1,2-dioctadec-11-enoylglycerol + L-serine -> CMP + H+ + phosphatidylserine (dioctadec-11-enoyl, n-C18:1) | cytosol | 2.7.8.8 | WCQ_RS06940 | -
PSD181: Phosphatidylserine decarboxylase (n-C18:1) | H+ + phosphatidylserine (dioctadec-11-enoyl, n-C18:1) -> CO2 + phosphatidylethanolamine (dioctadec-11-enoyl, n-C18:1) | cytosol | 4.1.1.65 | WCQ_RS21275 | -
LPLIPAL1A181: Lysophospholipase L1 (2-acylglycerophosphotidate, n-C18:1) | 1-octadec-11-enoyl-sn-glycerol 3-phosphate + H2O -> Glycerol 3-phosphate + H+ + octadecenoate (n-C18:1) | cytosol | 3.1.1.5 | WCQ_RS00760 or WP_000487654.1 | -
G3PATAI15: anteisopentadecanoyl-glycerol-3-phosphate O-acyltransferase | fa4coa,Anteiso-C15:0 CoA Anteisopentadecanoyl-CoA + Glycerol 3-phosphate + H+ -> 1-anteisopentadecanoyl-sn-glycerol 3-phosphate (12-methyl-tetradecanoyl, anteiso-C15) + CoA | cytosol | 2.3.1.15 | (WCQ_RS21850 or WP_001272796.1) or (WCQ_RS04665 and WCQ_RS14585) | -
ACOAAGPATAI15: anteisopentadecanoyl-1-acylglycerol-3-phosphate O-acyltransferase | 1-anteisopentadecanoyl-sn-glycerol 3-phosphate (12-methyl-tetradecanoyl, anteiso-C15) + fa4coa,Anteiso-C15:0 CoA Anteisopentadecanoyl-CoA -> CoA + H+ + 1,2-dianteisopentadecanoyl-sn-glycerol 3-phosphate (12-methyl-tetradecanoyl, anteiso-C15) | cytosol | 2.3.1.51 | WP_000965712.1 or WCQ_RS04890 | -
DASYNAI15: anteisopentadecanoyl-phosphatidate cytidylyltransferase | CTP + H+ + 1,2-dianteisopentadecanoyl-sn-glycerol 3-phosphate (12-methyl-tetradecanoyl, anteiso-C15) -> CDP-1,2-dianteisopentadecanoylglycerol (12-methyl-tetradecanoyl, anteiso-C15) + Diphosphate | cytosol | 2.7.7.41 | WCQ_RS19340 or WCQ_RS12830 or WP_000922446.1 | -
PGSAAI15: anteisopentadecanoyl-CDPdiacylglycerolsn-glycerol-3-phosphate 3-phosphatidyltransferase | CDP-1,2-dianteisopentadecanoylglycerol (12-methyl-tetradecanoyl, anteiso-C15) + Glycerol 3-phosphate -> CMP + H+ + Phosphatidylglycerophosphate (12-methyl-tetradecanoyl, anteiso-C15) | cytosol | 2.7.8.5 | WCQ_RS12835 or WCQ_RS10485 or WP_001160187.1 | -
PGPPAI15: anteisopentadecanoyl-Phosphatidylglycerophosphate phosphohydrolase | H2O + Phosphatidylglycerophosphate (12-methyl-tetradecanoyl, anteiso-C15) -> Phosphatidylglycerol (12-methyl-tetradecanoyl, anteiso-C15) + phosphate | cytosol | 3.1.3.27 | (WCQ_RS18015 or WP_000154044.1) or (WCQ_RS13315 or WP_001256538.1) | -
PSSAAI15: anteisopentadecanoyl-CDPdiacylglycerol-serine O-phosphatidyltransferase | CDP-1,2-dianteisopentadecanoylglycerol (12-methyl-tetradecanoyl, anteiso-C15) + L-serine -> CMP + H+ + Phosphatidylserine (12-methyl-tetradecanoyl, anteiso-C15) | cytosol | 2.7.8.8 | WCQ_RS06940 | -
PSDAI15: anteisopentadecanoyl-phosphatidylserine decarboxylase | H+ + Phosphatidylserine (12-methyl-tetradecanoyl, anteiso-C15) -> CO2 + Phosphatidylethanolamine (12-methyl-tetradecanoyl, anteiso-C15) | cytosol | 4.1.1.65 | WCQ_RS21275 | -
G3PATAI17: anteisoheptadecanoyl-glycerol-3-phosphate O-acyltransferase | fa12coa,Anteiso-C17:0 CoA Anteisoheptadecanoyl-CoA + Glycerol 3-phosphate -> 1-anteisoheptadecanoyl-sn-glycerol 3-phosphate (14-methyl-hexadecanoyl, anteiso-C17) + CoA | cytosol | 2.3.1.15 | (WP_001272796.1 or WCQ_RS21850) or (WCQ_RS14585 and WCQ_RS04665) | -
ACOAAGPATAI17: anteisoheptadecanoyl-1-acylglycerol-3-phosphate O-acyltransferase | 1-anteisoheptadecanoyl-sn-glycerol 3-phosphate (14-methyl-hexadecanoyl, anteiso-C17) + fa12coa,Anteiso-C17:0 CoA Anteisoheptadecanoyl-CoA -> CoA + 1,2-dianteisoheptadecanoyl-sn-glycerol 3-phosphate (14-methyl-hexadecanoyl, anteiso-C17) | cytosol | 2.3.1.51 | WCQ_RS04890 or WP_000965712.1 | -
DASYNAI17: anteisoheptadecanoyl-phosphatidate cytidylyltransferase | CTP + H+ + 1,2-dianteisoheptadecanoyl-sn-glycerol 3-phosphate (14-methyl-hexadecanoyl, anteiso-C17) -> CDP-1,2-dianteisoheptadecanoylglycerol (14-methyl-hexadecanoyl, anteiso-C17) + Diphosphate | cytosol | 2.7.7.41 | WCQ_RS12830 or WP_000922446.1 or WCQ_RS19340 | -
PGSAAI17: anteisoheptadecanoyl-CDPdiacylglycerolsn-glycerol-3-phosphate 3-phosphatidyltransferase | CDP-1,2-dianteisoheptadecanoylglycerol (14-methyl-hexadecanoyl, anteiso-C17) + Glycerol 3-phosphate -> CMP + H+ + Phosphatidylglycerophosphate (14-methyl-hexadecanoyl, anteiso-C17) | cytosol | 2.7.8.5 | WP_001160187.1 or WCQ_RS10485 or WCQ_RS12835 | -
PGPPAI17: anteisoheptadecanoyl-Phosphatidylglycerophosphate phosphohydrolase | H2O + Phosphatidylglycerophosphate (14-methyl-hexadecanoyl, anteiso-C17) -> Phosphatidylglycerol (14-methyl-hexadecanoyl, anteiso-C17) + phosphate | cytosol | 3.1.3.27 | (WP_000154044.1 or WCQ_RS18015) or (WP_001256538.1 or WCQ_RS13315) | -
PSSAAI17: anteisoheptadecanoyl-CDPdiacylglycerol-serine O-phosphatidyltransferase | CDP-1,2-dianteisoheptadecanoylglycerol (14-methyl-hexadecanoyl, anteiso-C17) + L-serine -> CMP + H+ + Phosphatidylserine (14-methyl-hexadecanoyl, anteiso-C17) | cytosol | 2.7.8.8 | WCQ_RS06940 | -
PSDAI17: anteisoheptadecanoyl-phosphatidylserine decarboxylase | H+ + Phosphatidylserine (14-methyl-hexadecanoyl, anteiso-C17) -> CO2 + Phosphatidylethanolamine (14-methyl-hexadecanoyl, anteiso-C17) | cytosol | 4.1.1.65 | WCQ_RS21275 | -